One subsystem of PST_model (zhaoxin1010/zhaoxin), a genome-scale metabolic model of an organism or community that the file does not name: 3 reactions.
The model file names no subsystems; reactions are grouped by the subsystem or pathway that their identifiers have in BiGG, VMH, KEGG or MetaCyc, so a group may be only a fragment of its pathway.

reaction | equation | compartment | EC | gene rule | PMID
Geranylgeranyl-diphosphate:geranylgeranyl-diphosphate | 2 Geranylgeranyl_diphosphate -> PPi + Prephytoene_diphosphate | cytosol | 2.5.1.32, 2.5.1.99 | - | -
prephytoene diphosphate:geranylgeranyl-diphosphate | Prephytoene_diphosphate -> PPi + Phytoene | cytosol | 2.5.1.32 | - | -
prephytoene diphosphate:geranylgeranyl-diphosphate | Prephytoene_diphosphate -> 15_c0is_Phytoene + PPi | cytosol | 2.5.1.32 | - | -

Subsystem: Carotenoid biosynthesis